unknown_taxon_SEED_model (freiburgermsu/CommScores), a genome-scale metabolic model of an organism or community that the file does not name: subsystems with one or two reactions
The model file names no subsystems; reactions are grouped by the subsystem or pathway that their identifiers have in BiGG, VMH, KEGG or MetaCyc, so a group may be only a fragment of its pathway.

Biosynthesis of siderophore group nonribosomal peptides
1. Isochorismate pyruvate-hydrolase, EC 3.3.2.1
   H2O + Isochorismate => Pyruvate + 2,3-Dihydroxy-2,3-dihydrobenzoate  (cytosol)
   Genes: KA_S6_assembly.RAST.CDS.249 or (KA_S6_assembly.RAST.CDS.556 or KA_S6_assembly.RAST.CDS.556_mRNA) or KA_S6_assembly.RAST.CDS.249
2. 2,3-dihydro-2,3-dihydroxybenzoate:NAD+ oxidoreductase, EC 1.3.1.28
   NAD + 2,3-Dihydroxy-2,3-dihydrobenzoate => NADH + H+ + 2,3-Dihydroxybenzoate  (cytosol)
   Genes: KA_S6_assembly.RAST.CDS.248

S-adenosyl-L-methionine cycle I
1. S ribosylhomocysteine lyase, EC 4.4.1.21
   S-Ribosylhomocysteine => Homocysteine + 4-5-dihydroxy-2-3-pentanedione  (cytosol)
   Genes: KA_S6_assembly.RAST.CDS.1877

glycerol-3-phosphate to cytochrome bo oxidase electron transfer
1. sn glycerol 3 phosphate ubiquinone 8 oxidoreductase, EC 1.1.5.3, 1.1.99.5
   Glycerol-3-phosphate + Ubiquinone-8 => Glycerone-phosphate + Ubiquinol-8  (cytosol)
   Genes: (KA_S6_assembly.RAST.CDS.673 or KA_S6_assembly.RAST.CDS.673_mRNA) and (KA_S6_assembly.RAST.CDS.674 or KA_S6_assembly.RAST.CDS.674_mRNA) and (KA_S6_assembly.RAST.CDS.3279 or KA_S6_assembly.RAST.CDS.3279_mRNA) and (KA_S6_assembly.RAST.CDS.675 or KA_S6_assembly.RAST.CDS.675_mRNA)
2. anaerobic glycerol 3 phosphate dehydrogenase, EC 1.1.5.3, 1.1.99.5
   Glycerol-3-phosphate + 2-Demethylmenaquinone 8 => Glycerone-phosphate + 2-Demethylmenaquinol 8  (cytosol)
   Genes: (KA_S6_assembly.RAST.CDS.3279 or KA_S6_assembly.RAST.CDS.3279_mRNA) or ((KA_S6_assembly.RAST.CDS.674 or KA_S6_assembly.RAST.CDS.674_mRNA) and (KA_S6_assembly.RAST.CDS.675 or KA_S6_assembly.RAST.CDS.675_mRNA))

superpathway of (Kdo)2-lipid A biosynthesis
1. D arabinose 5 phosphate aldose ketose isomerase, EC 5.3.1.13
   D-Arabinose5-phosphate <=> D-Ribulose5-phosphate  (cytosol)
   Genes: KA_S6_assembly.RAST.CDS.1898 or KA_S6_assembly.RAST.CDS.1898_mRNA or KA_S6_assembly.RAST.CDS.3420 or KA_S6_assembly.RAST.CDS.3420_mRNA

(aminomethyl)phosphonate degradation
1. diphosphate phosphohydrolase, EC 3.6.1.1
   H2O + PPi => 2 Phosphate + H+  (cytosol)
   Genes: KA_S6_assembly.RAST.CDS.2293 or KA_S6_assembly.RAST.CDS.2293_mRNA

Tyrosine metabolism
1. rxn01203, EC 4.1.2.-
   2,4-Dihydroxyhept-2-enedioate => Pyruvate + 4-Oxobutanoate  (cytosol)
   Genes: KA_S6_assembly.RAST.CDS.1287 or KA_S6_assembly.RAST.CDS.1287_mRNA
2. Tyramine:oxygen oxidoreductase(deaminating)(flavin-containing), EC 1.4.3.21, 1.4.3.4, 1.4.3.6
   H2O + O2 + Tyramine => NH3 + H2O2 + 4-Hydroxyphenylacetaldehyde  (cytosol)
   Genes: KA_S6_assembly.RAST.CDS.1678

Lipid A-core biosynthesis (E. coli K-12)
1. heptosyltransferase I (LPS core synthesis), EC 2.4.-.-
   3 H+ + kdo2-lipid a + ADP-L-glycero-D-manno-heptose <=> ADP + heptosyl-kdo2-lipidA  (cytosol)
   Genes: KA_S6_assembly.RAST.CDS.3083 or KA_S6_assembly.RAST.CDS.3083_mRNA
2. heptosyltransferase II (LPS core synthesis), EC 2.-.-.-
   ADP-L-glycero-D-manno-heptose + heptosyl-kdo2-lipidA <=> ADP + heptosyl-heptosyl-kdo2-lipidA  (cytosol)
   Genes: (KA_S6_assembly.RAST.CDS.3084 or KA_S6_assembly.RAST.CDS.3084_mRNA) or KA_S6_assembly.RAST.CDS.3084

D-arabinose degradation II
1. D arabinose aldose ketose isomerase, EC 5.3.1.3
   D-Arabinose <=> D-Ribulose  (cytosol)
   Genes: KA_S6_assembly.RAST.CDS.2441

2-deoxy-D-glucose 6-phosphate degradation
1. 2-deoxy-D-gluconate 3-dehydrogenase, EC 1.1.1.125
   NAD + 2-Deoxy-D-gluconate <=> NADH + H+ + 3-Dehydro-2-deoxy-D-gluconate  (cytosol)
   Genes: KA_S6_assembly.RAST.CDS.2022 or KA_S6_assembly.RAST.CDS.3023
2. 2-Deoxy-D-glucose 6-phosphate phosphohydrolase, EC 3.1.3.68
   H2O + 2-Deoxy-D-glucose 6-phosphate => Phosphate + H+ + 2-Deoxy-D-glucose  (cytosol)
   Genes: KA_S6_assembly.RAST.CDS.1600 or KA_S6_assembly.RAST.CDS.3024

spermine and spermidine degradation I
1. Spermidine acetyltransferase, EC 2.3.1.57
   Acetyl-CoA + Spermidine => CoA + H+ + N1-Acetylspermidine  (cytosol)
   Genes: KA_S6_assembly.RAST.CDS.1425 or KA_S6_assembly.RAST.CDS.1425_mRNA

sporopollenin precursors biosynthesis
1. lauroyl CoA hydrolase, EC 3.1.2.2
   H2O + Lauroyl-CoA => CoA + H+ + ddca  (cytosol)
   Genes: KA_S6_assembly.RAST.CDS.471 or KA_S6_assembly.RAST.CDS.471_mRNA

Cyanoamino acid metabolism
1. (5-Glutamyl)-peptide:amino-acid 5-glutamyltransferase, EC 2.3.2.2
   L-Glutamate + L-3-Cyanoalanine <=> H2O + gamma-Glutamyl-beta-cyanoalanine  (cytosol)
   Genes: KA_S6_assembly.RAST.CDS.3265 or KA_S6_assembly.RAST.CDS.625

Steroid hormone biosynthesis
1. Estrone 3-sulfate sulfohydrolase, EC 3.1.6.1, 3.1.6.2
   H2O + Estrone 3-sulfate <=> Sulfate + H+ + Estrone  (cytosol)
   Genes: KA_S6_assembly.RAST.CDS.2184 or KA_S6_assembly.RAST.CDS.2184_mRNA or KA_S6_assembly.RAST.CDS.24 or KA_S6_assembly.RAST.CDS.24_mRNA or KA_S6_assembly.RAST.CDS.305 or KA_S6_assembly.RAST.CDS.305_mRNA

ketogluconate metabolism
1. 2-dehydro-D-gluconate:NADP+ 2-oxidoreductase, EC 1.1.1.274
   NADP + 2-Dehydro-D-gluconate <=> NADPH + H+ + 2,5-diketo-D-gluconate  (cytosol)
   Genes: KA_S6_assembly.RAST.CDS.2155
2. 5 dehydro D gluconate NADP plus 2 oxidoreductase, EC 1.1.1.-, 1.1.1.215
   NADPH + H+ + 2,5-diketo-D-gluconate <=> NADP + 5-Dehydrogluconate  (cytosol)
   Genes: KA_S6_assembly.RAST.CDS.3150

L-lysine biosynthesis I
1. L Aspartate 4 semialdehyde hydro lyase adding pyruvate and cyclizing, EC 4.2.1.52
   Pyruvate + L-Aspartate4-semialdehyde => 2 H2O + H+ + Dihydrodipicolinate  (cytosol)
   Genes: KA_S6_assembly.RAST.CDS.3618 or KA_S6_assembly.RAST.CDS.3618_mRNA

glycerol degradation I
1. glycerol transport in/out via diffusion reversible
   Glycerol [cytosol] <=> Glycerol [extracellular]
   Genes: KA_S6_assembly.RAST.CDS.3050 or KA_S6_assembly.RAST.CDS.3050_mRNA

catechol degradation to beta-ketoadipate
1. 2,5-Dihydro-5-oxofuran-2-acetate lyase (decyclizing), EC 5.5.1.1
   Muconolactone <=> H+ + cis,cis-Muconate  (cytosol)
   Genes: KA_S6_assembly.RAST.CDS.1161 or KA_S6_assembly.RAST.CDS.1161_mRNA
2. 5 oxo 2 5 dihydrofuran 2 acetate delta3 delat2 isomerase, EC 5.3.3.4
   Muconolactone <=> 3-oxoadipate-enol-lactone  (cytosol)
   Genes: KA_S6_assembly.RAST.CDS.1162 or KA_S6_assembly.RAST.CDS.1162_mRNA

superpathway of phospholipid biosynthesis I (bacteria)
1. acyl CoA sn glycerol 3 phosphate 1 O acyltransferase, EC 2.3.1.15
   Glycerol-3-phosphate + strcoa => CoA + 1-octadecanoyl-sn-glycerol 3-phosphate  (cytosol)
   Genes: KA_S6_assembly.RAST.CDS.3817 or KA_S6_assembly.RAST.CDS.3817_mRNA

Aminobenzoate degradation
1. Acylamide aminohydrolase, EC 3.5.1.4
   H2O + Benzamide => NH3 + Benzoate  (cytosol)
   Genes: KA_S6_assembly.RAST.CDS.610 or KA_S6_assembly.RAST.CDS.610_mRNA

Carbon fixation pathways in prokaryotes
1. propanoyl CoA NADP plus 2 oxidoreductase, EC 1.3.1.-, 1.3.1.84
   NADPH + Acrylyl-CoA <=> NADP + Propionyl-CoA  (cytosol)
   Genes: KA_S6_assembly.RAST.CDS.3371 or KA_S6_assembly.RAST.CDS.3371_mRNA
2. Succinate:(acceptor) oxidoreductase, EC 1.3.99.1
   FAD + Succinate + H+ => Fumarate + FADH2  (cytosol)
   Genes: ((KA_S6_assembly.RAST.CDS.136 or KA_S6_assembly.RAST.CDS.136_mRNA) and (KA_S6_assembly.RAST.CDS.135 or KA_S6_assembly.RAST.CDS.135_mRNA) and (KA_S6_assembly.RAST.CDS.134 or KA_S6_assembly.RAST.CDS.134_mRNA) and (KA_S6_assembly.RAST.CDS.133 or KA_S6_assembly.RAST.CDS.133_mRNA)) or ((KA_S6_assembly.RAST.CDS.2228 or KA_S6_assembly.RAST.CDS.2228_mRNA) and (KA_S6_assembly.RAST.CDS.2226 or KA_S6_assembly.RAST.CDS.2226_mRNA) and (KA_S6_assembly.RAST.CDS.2225 or KA_S6_assembly.RAST.CDS.2225_mRNA))

Lipoic acid metabolism
1. ATP:lipoate adenylyltransferase, EC 2.7.7.63
   ATP + Lipoate => PPi + Lipoyl-AMP  (cytosol)
   Genes: KA_S6_assembly.RAST.CDS.2409 or KA_S6_assembly.RAST.CDS.2409_mRNA
2. ATP:lipoate adenylyltransferase, EC 2.7.7.63
   ATP + (R)-Lipoic acid => PPi + Lipoyl-AMP  (cytosol)
   Genes: KA_S6_assembly.RAST.CDS.2409 or KA_S6_assembly.RAST.CDS.2409_mRNA

superoxide radicals degradation
1. Superoxide:superoxide oxidoreductase, EC 1.15.1.1
   O2 + H2O2 => 2 H+ + 2 O2-  (cytosol)
   Genes: (KA_S6_assembly.RAST.CDS.1301 or KA_S6_assembly.RAST.CDS.1301_mRNA) or (KA_S6_assembly.RAST.CDS.1310 or KA_S6_assembly.RAST.CDS.1310_mRNA) or (KA_S6_assembly.RAST.CDS.3904 or KA_S6_assembly.RAST.CDS.3904_mRNA)

TCA cycle VII (acetate-producers)
1. FAD dependent malate dehydrogenase, EC 1.1.5.4, 1.1.99.16
   L-Malate + Ubiquinone-8 => Oxaloacetate + Ubiquinol-8  (cytosol)
   Genes: KA_S6_assembly.RAST.CDS.693 or KA_S6_assembly.RAST.CDS.693_mRNA

glucose and glucose-1-phosphate degradation
1. D-Glucose-1-phosphate phosphohydrolase, EC 3.1.3.10
   H2O + Glucose-1-phosphate => Phosphate + D-Glucose  (cytosol)
   Genes: (KA_S6_assembly.RAST.CDS.2794 or KA_S6_assembly.RAST.CDS.2794_mRNA) or (KA_S6_assembly.RAST.CDS.3861 or KA_S6_assembly.RAST.CDS.3861_mRNA)

Butirosin and neomycin biosynthesis
1. FMNH2:NADP+ oxidoreductase, EC 1.5.1.-, 1.5.1.29, 1.5.1.38
   NADPH + FMN + 2 H+ => NADP + FMNH2  (cytosol)
   Genes: KA_S6_assembly.RAST.CDS.2726 or KA_S6_assembly.RAST.CDS.2726_mRNA

rubber biosynthesis
1. Farnesyl diphosphate Isopentenyl diphosphate farnesyl cistransferase, EC 2.5.1.-
   Isopentenyldiphosphate + Farnesyldiphosphate => PPi + H+ + trans,trans,cis-Geranylgeranyl diphosphate  (cytosol)
   Genes: KA_S6_assembly.RAST.CDS.2592 or KA_S6_assembly.RAST.CDS.2592_mRNA

glycerol degradation V
1. Phosphoenolpyruvate:glycerone phosphotransferase, EC 2.7.1.121
   Phosphoenolpyruvate + Glycerone <=> Pyruvate + Glycerone-phosphate  (cytosol)
   Genes: KA_S6_assembly.RAST.CDS.3582 or KA_S6_assembly.RAST.CDS.3582_mRNA

formaldehyde oxidation II (glutathione-dependent)
1. S-(hydroxymethyl)glutathione:NADP+ oxidoreductase, EC 1.1.1.284
   NADP + S-(Hydroxymethyl)glutathione <=> NADPH + H+ + S-Formylglutathione  (cytosol)
   Genes: KA_S6_assembly.RAST.CDS.1358 or KA_S6_assembly.RAST.CDS.1358_mRNA

heterolactic fermentation
1. rxn11040, EC 1.1.1.343, 1.1.1.44
   NAD + 6-Phospho-D-gluconate => NADH + CO2 + D-Ribulose5-phosphate  (cytosol)
   Genes: KA_S6_assembly.RAST.CDS.859 or KA_S6_assembly.RAST.CDS.859_mRNA

adenosylcobalamin biosynthesis II (aerobic)
1. S-adenosyl-L-methionine:uroporphyrinogen-III C-methyltransferase, EC 2.1.1.107
   S-Adenosyl-L-methionine + UroporphyrinogenIII <=> S-Adenosyl-homocysteine + H+ + Precorrin 1  (cytosol)
   Genes: KA_S6_assembly.RAST.CDS.1947 or KA_S6_assembly.RAST.CDS.3318
2. S-adenosyl-L-methionine:precorrin-1 C-methyltransferase, EC 2.1.1.107
   S-Adenosyl-L-methionine + Precorrin 1 <=> S-Adenosyl-homocysteine + Precorrin 2  (cytosol)
   Genes: KA_S6_assembly.RAST.CDS.1947 or KA_S6_assembly.RAST.CDS.3318

D-Alanine metabolism
1. alanine racemase, EC 5.1.1.1
   L-Alanine <=> D-Alanine  (cytosol)
   Genes: KA_S6_assembly.RAST.CDS.1097 or KA_S6_assembly.RAST.CDS.1097_mRNA or KA_S6_assembly.RAST.CDS.3804 or KA_S6_assembly.RAST.CDS.3804_mRNA
2. D-AlanineD-Alanine ligase (ADP-forming), EC 6.3.2.4
   ATP + 2 D-Alanine => ADP + Phosphate + H+ + Ala-Ala  (cytosol)
   Genes: KA_S6_assembly.RAST.CDS.2510 or KA_S6_assembly.RAST.CDS.2510_mRNA or KA_S6_assembly.RAST.CDS.551 or KA_S6_assembly.RAST.CDS.551_mRNA

Butanoate metabolism
1. Acetoacetate:CoA ligase (AMP-forming), EC 6.2.1.16
   ATP + CoA + Acetoacetate => PPi + AMP + H+ + Acetoacetyl-CoA  (cytosol)
   Genes: KA_S6_assembly.RAST.CDS.1082 or KA_S6_assembly.RAST.CDS.1082_mRNA

superpathway of methylglyoxal degradation
1. D-lactate dehydrogenase, EC 1.1.-.-, 1.1.2.4, 1.1.5.-
   D-Lactate + Ubiquinone-8 => Pyruvate + Ubiquinol-8  (cytosol)
   Genes: KA_S6_assembly.RAST.CDS.1686 or KA_S6_assembly.RAST.CDS.1686_mRNA or KA_S6_assembly.RAST.CDS.755 or KA_S6_assembly.RAST.CDS.755_mRNA

aerobic respiration I (cytochrome c)
1. dihydronicotinamide adenine dinucleotide coenzyme Q reductase, EC 1.6.5.2, 1.6.5.3, 1.6.5.9
   NADH + H+ + Ubiquinone-8 => NAD + Ubiquinol-8  (cytosol)
   Genes: (KA_S6_assembly.RAST.CDS.1550 or KA_S6_assembly.RAST.CDS.1550_mRNA or KA_S6_assembly.RAST.CDS.2900 or KA_S6_assembly.RAST.CDS.2900_mRNA) or (KA_S6_assembly.RAST.CDS.3031 or KA_S6_assembly.RAST.CDS.3031_mRNA or KA_S6_assembly.RAST.CDS.3806 or KA_S6_assembly.RAST.CDS.3806_mRNA) or (KA_S6_assembly.RAST.CDS.1580 or KA_S6_assembly.RAST.CDS.1580_mRNA)
2. fumarate reductase complex ie FRD involved in anaerobic respiration repressed in aerobic respiration, EC 1.3.5.1, 1.3.99.1
   Succinate + Ubiquinone-8 => Fumarate + Ubiquinol-8  (cytosol)
   Genes: ((KA_S6_assembly.RAST.CDS.134 or KA_S6_assembly.RAST.CDS.134_mRNA) and KA_S6_assembly.RAST.CDS.133 and (KA_S6_assembly.RAST.CDS.135 or KA_S6_assembly.RAST.CDS.135_mRNA) and (KA_S6_assembly.RAST.CDS.133 or KA_S6_assembly.RAST.CDS.133_mRNA) and KA_S6_assembly.RAST.CDS.134 and (KA_S6_assembly.RAST.CDS.136 or KA_S6_assembly.RAST.CDS.136_mRNA)) or ((KA_S6_assembly.RAST.CDS.2226 or KA_S6_assembly.RAST.CDS.2226_mRNA) and (KA_S6_assembly.RAST.CDS.2227 or KA_S6_assembly.RAST.CDS.2227_mRNA) and KA_S6_assembly.RAST.CDS.2228 and (KA_S6_assembly.RAST.CDS.2225 or KA_S6_assembly.RAST.CDS.2225_mRNA) and (KA_S6_assembly.RAST.CDS.2228 or KA_S6_assembly.RAST.CDS.2228_mRNA))

vancomycin resistance I
1. D-Ala-D-Ala dipeptidase, EC 3.4.13.22, 3.4.17.14
   H2O + Ala-Ala <=> 2 D-Alanine  (cytosol)
   Genes: KA_S6_assembly.RAST.CDS.2818 or KA_S6_assembly.RAST.CDS.2818_mRNA

Biosynthesis of unsaturated fatty acids
1. rxn07575, EC 1.3.1.-, 1.3.1.38, 1.3.1.93
   (2E)-Octadecenoyl-CoA + NADPH => NADP + strcoa  (cytosol)
   Genes: KA_S6_assembly.RAST.CDS.747
2. Stearoyl CoA hydrolase, EC 3.1.2.2
   H2O + strcoa => CoA + H+ + ocdca  (cytosol)
   Genes: KA_S6_assembly.RAST.CDS.471 or KA_S6_assembly.RAST.CDS.471_mRNA

ophiobolin F biosynthesis
1. geranylgeranyl diphosphate isopentenyl diphosphate transtransferase, EC 2.5.1.81
   Isopentenyldiphosphate + Geranylgeranyl diphosphate => PPi + H+ + pendp  (cytosol)
   Genes: KA_S6_assembly.RAST.CDS.3430 or KA_S6_assembly.RAST.CDS.3430_mRNA

Selenocompound metabolism
1. ATP:selenide, water phosphotransferase, EC 2.7.9.3
   H2O + ATP + Selenide => Phosphate + AMP + 2 H+ + Selenophosphate  (cytosol)
   Genes: KA_S6_assembly.RAST.CDS.2977 or KA_S6_assembly.RAST.CDS.2977_mRNA

pyruvate to cytochrome bo oxidase electron transfer
1. pyruvic cytochrome b1 dehydrogenase, EC 1.2.2.2, 1.2.5.1
   H2O + Pyruvate + Ubiquinone-8 => CO2 + Acetate + Ubiquinol-8  (cytosol)
   Genes: KA_S6_assembly.RAST.CDS.2661 or KA_S6_assembly.RAST.CDS.2661_mRNA

long-chain fatty acid activation
1. acyl coenzyme A ligase, EC 6.2.1.3
   ATP + CoA + ocdca => PPi + AMP + H+ + strcoa  (cytosol)
   Genes: KA_S6_assembly.RAST.CDS.1082 or KA_S6_assembly.RAST.CDS.1082_mRNA
2. acyl coenzyme A ligase, EC 6.2.1.3
   ATP + CoA + Myristic acid => PPi + AMP + H+ + Myristoyl-CoA  (cytosol)
   Genes: KA_S6_assembly.RAST.CDS.1082 or KA_S6_assembly.RAST.CDS.1082_mRNA

Styrene degradation
1. AMID5, EC 3.5.1.4
   H2O + Acrylamide => NH3 + Acrylate  (cytosol)
   Genes: KA_S6_assembly.RAST.CDS.610 or KA_S6_assembly.RAST.CDS.610_mRNA

trehalose biosynthesis I
1. UDPglucose:D-glucose-6-phosphate 1-alpha-D-glucosyltransferase, EC 2.4.1.15
   UDP-glucose + D-glucose-6-phosphate <=> UDP + Trehalose 6-phosphate  (cytosol)
   Genes: KA_S6_assembly.RAST.CDS.973 or KA_S6_assembly.RAST.CDS.973_mRNA

superpathway of histidine, purine, and pyrimidine biosynthesis
1. S dihydroorotate quinone oxidoreductase, EC 1.3.3.1, 1.3.5.2
   S-Dihydroorotate + Ubiquinone-8 => Orotate + Ubiquinol-8  (cytosol)
   Genes: KA_S6_assembly.RAST.CDS.2727 or KA_S6_assembly.RAST.CDS.2727_mRNA

9-decynoate biosynthesis
1. acyl-[acyl-carrier-protein] synthetase  (n-C10:0), EC 6.2.1.20
   ATP + Decanoate + ACP => PPi + AMP + H+ + Decanoyl-ACP  (cytosol)
   Genes: KA_S6_assembly.RAST.CDS.2010 or ((KA_S6_assembly.RAST.CDS.2885 or KA_S6_assembly.RAST.CDS.2885_mRNA or KA_S6_assembly.RAST.CDS.3228 or KA_S6_assembly.RAST.CDS.3228_mRNA or KA_S6_assembly.RAST.CDS.3229 or KA_S6_assembly.RAST.CDS.3229_mRNA) and KA_S6_assembly.RAST.CDS.2010)

Tryptophan metabolism
1. Indole-3-acetamide amidohydrolase, EC 3.5.1.4
   H2O + Indole-3-acetamide => NH3 + Indoleacetate  (cytosol)
   Genes: KA_S6_assembly.RAST.CDS.610 or KA_S6_assembly.RAST.CDS.610_mRNA
2. rxn02989
   2-Amino-3-carboxymuconate semialdehyde => H2O + Quinolinate  (cytosol)
   Genes: unknown gene

muropeptide degradation
1. L-alanyl-gamma-glutamate epimerase, EC 5.1.1.-, 5.1.1.20
   L-alanine-D-glutamate <=> L-alanine-L-glutamate  (cytosol)
   Genes: KA_S6_assembly.RAST.CDS.1704 or KA_S6_assembly.RAST.CDS.1704_mRNA

sedoheptulose bisphosphate bypass
1. ATP:Sedoheptulose 7-phosphate 1-phosphotransferase, EC 2.7.1.11
   ATP + Sedoheptulose7-phosphate => ADP + H+ + Sedoheptulose 1,7-bisphosphate  (cytosol)
   Genes: KA_S6_assembly.RAST.CDS.3912 or KA_S6_assembly.RAST.CDS.3912_mRNA

pyruvate fermentation to ethanol II
1. pyruvate carboxy lyase acetaldehyde forming, EC 4.1.1.1
   Pyruvate + H+ => CO2 + Acetaldehyde  (cytosol)
   Genes: KA_S6_assembly.RAST.CDS.4089

superpathway of purine nucleotides de novo biosynthesis II
1. glycinamide ribonucleotide transformylase, EC 2.1.2.-
   ATP + Formate + GAR => ADP + Phosphate + H+ + N-Formyl-GAR  (cytosol)
   Genes: KA_S6_assembly.RAST.CDS.1033 or KA_S6_assembly.RAST.CDS.1033_mRNA

pentose phosphate pathway (oxidative branch) I
1. D glucose 6 phosphate NADP plus 1 oxidoreductase, EC 1.1.1.363, 1.1.1.49
   NADP + D-glucose-6-phosphate => NADPH + H+ + 6-phospho-D-glucono-1-5-lactone  (cytosol)
   Genes: KA_S6_assembly.RAST.CDS.1030 or KA_S6_assembly.RAST.CDS.1030_mRNA

aminopropanol phosphate biosynthesis II
1. L-2-amino-3-oxobutanoate decarboxylation (spontaneous)
   H+ + L-2-Amino-acetoacetate => CO2 + Aminoacetone  (cytosol)
   Genes: KA_S6_assembly.RAST.CDS.1435

thiazole biosynthesis II (aerobic bacteria)
1. thiazole synthase, EC 2.8.1.10
   1-deoxy-D-xylulose5-phosphate + Iminoglycine + C-terminal Gly-NH-CH(2)-C(O)SH residue => 2 H2O + H+ + (2R,5Z)-4-methyl-5-[2-(phosphonatooxy)ethylidene]-2,5-dihydro-1,3-thiazole-2-carboxylate + C-terminal Gly-Gly residue  (cytosol)
   Genes: KA_S6_assembly.RAST.CDS.4248 or KA_S6_assembly.RAST.CDS.4248_mRNA
2. ATP:[ThiS] adenylyltransferase, EC 2.7.7.73, 2.7.7.M15
   ATP + C-terminal Gly-Gly residue => PPi + Adenylated-ThiS-Proteins  (cytosol)
   Genes: KA_S6_assembly.RAST.CDS.4246 or KA_S6_assembly.RAST.CDS.4246_mRNA

cytidylyl molybdenum cofactor biosynthesis
1. molybdenum cofactor cytidylyltransferase, EC 2.7.7.76
   CTP + Mo-molybdopterin <=> PPi + MCD  (cytosol)
   Genes: KA_S6_assembly.RAST.CDS.579 or KA_S6_assembly.RAST.CDS.579_mRNA

pyruvate fermentation to acetate and lactate I
1. pyruvate:NAD+ 2-oxidoreductase (CoA-acetylating), EC 1.2.1.-, 1.2.1.M10, 1.2.4.1
   NAD + CoA + Pyruvate => NADH + CO2 + Acetyl-CoA  (cytosol)
   Genes: (KA_S6_assembly.RAST.CDS.2535 or KA_S6_assembly.RAST.CDS.2535_mRNA) and (KA_S6_assembly.RAST.CDS.2536 or KA_S6_assembly.RAST.CDS.2536_mRNA) and KA_S6_assembly.RAST.CDS.2537 and KA_S6_assembly.RAST.CDS.2537

Phosphonate and phosphinate metabolism
1. ATP:methylphosphonate 5-triphosphoribosyltransferase, EC 2.7.8.37
   ATP + (methyl)phosphonate => Adenine + RPnTP  (cytosol)
   Genes: (KA_S6_assembly.RAST.CDS.3756 or KA_S6_assembly.RAST.CDS.3756_mRNA) and (KA_S6_assembly.RAST.CDS.3753 or KA_S6_assembly.RAST.CDS.3753_mRNA) and (KA_S6_assembly.RAST.CDS.3752 or KA_S6_assembly.RAST.CDS.3752_mRNA) and (KA_S6_assembly.RAST.CDS.3751 or KA_S6_assembly.RAST.CDS.3751_mRNA)
2. RXN0-6733, EC 3.6.1.63
   H2O + RPnTP => PPi + 2 H+ + 1-O-(methylphosphinato)-5-O-phosphonato-alpha-D-ribofuranose  (cytosol)
   Genes: KA_S6_assembly.RAST.CDS.3757 or KA_S6_assembly.RAST.CDS.3757_mRNA

superpathway of branched chain amino acid biosynthesis
1. 2 3 Dihydroxy 3 methylbutanoate NADP plus oxidoreductase isomerizing, EC 1.1.1.86
   NADP + (2R)-2,3-dihydroxy-3-methylbutanoate <=> NADPH + H+ + (2S)-2-hydroxy-2-methyl-3-oxobutanoate  (cytosol)
   Genes: KA_S6_assembly.RAST.CDS.4215 or KA_S6_assembly.RAST.CDS.4215_mRNA

L-ascorbate degradation I (bacterial, anaerobic)
1. L-ascorbate transport via PEP:Pyr PTS (periplasm)
   L-Ascorbate [extracellular] + Phosphoenolpyruvate [cytosol] <=> Pyruvate [cytosol] + L-Ascorbate 6-phosphate [cytosol]
   Genes: (KA_S6_assembly.RAST.CDS.2258 or KA_S6_assembly.RAST.CDS.2258_mRNA) and (KA_S6_assembly.RAST.CDS.2259 or KA_S6_assembly.RAST.CDS.2259_mRNA) and (KA_S6_assembly.RAST.CDS.2260 or KA_S6_assembly.RAST.CDS.2260_mRNA)

ATP biosynthesis
1. F1 ATPase, EC 3.6.3.14, 7.1.2.2
   ADP [cytosol] + Phosphate [cytosol] + 4 H+ [extracellular] <=> H2O [cytosol] + ATP [cytosol] + 3 H+ [cytosol]
   Genes: (KA_S6_assembly.RAST.CDS.3964 or KA_S6_assembly.RAST.CDS.3964_mRNA) and (KA_S6_assembly.RAST.CDS.3969 or KA_S6_assembly.RAST.CDS.3969_mRNA) and (KA_S6_assembly.RAST.CDS.3966 or KA_S6_assembly.RAST.CDS.3966_mRNA) and (KA_S6_assembly.RAST.CDS.3965 or KA_S6_assembly.RAST.CDS.3965_mRNA) and (KA_S6_assembly.RAST.CDS.3967 or KA_S6_assembly.RAST.CDS.3967_mRNA) and (KA_S6_assembly.RAST.CDS.3963 or KA_S6_assembly.RAST.CDS.3963_mRNA) and (KA_S6_assembly.RAST.CDS.3970 or KA_S6_assembly.RAST.CDS.3970_mRNA) and KA_S6_assembly.RAST.CDS.3962 and (KA_S6_assembly.RAST.CDS.3968 or KA_S6_assembly.RAST.CDS.3968_mRNA)

nitrate reduction I (denitrification)
1. nitrate transport in via nitrite antiport (periplasm)
   Nitrite [cytosol] + Nitrate [extracellular] <=> Nitrite [extracellular] + Nitrate [cytosol]
   Genes: (KA_S6_assembly.RAST.CDS.1196 or KA_S6_assembly.RAST.CDS.1196_mRNA) or (KA_S6_assembly.RAST.CDS.1554 or KA_S6_assembly.RAST.CDS.1554_mRNA)

superpathway of fucose and rhamnose degradation
1. RXN0-5306, EC 5.1.3.-, 5.1.3.32
   alpha-L-Rhamnose <=> beta-L-Rhamnose  (cytosol)
   Genes: KA_S6_assembly.RAST.CDS.3882 or KA_S6_assembly.RAST.CDS.3882_mRNA

thiamine diphosphate biosynthesis I (E. coli)
1. thiamin phosphate synthase, EC 2.5.1.3
   2 H+ + 4-Amino-2-methyl-5-diphosphomethylpyrimidine + (2R,5Z)-4-methyl-5-[2-(phosphonatooxy)ethylidene]-2,5-dihydro-1,3-thiazole-2-carboxylate => CO2 + PPi + Thiamine phosphate  (cytosol)
   Genes: KA_S6_assembly.RAST.CDS.4245 or KA_S6_assembly.RAST.CDS.4245_mRNA

bis(guanylyl molybdenum cofactor) biosynthesis
1. rxn41683_c0
   H+ + Molybdopterin + Mo-molybdopterin <=> H2O + bis(molybdenum cofactor)  (cytosol)
   Genes: KA_S6_assembly.RAST.CDS.3847 or KA_S6_assembly.RAST.CDS.3847_mRNA
2. rxn44539_c0, EC 2.7.7.77
   2 GTP + bis(molybdenum cofactor) <=> 2 PPi + bis(guanylyl molybdopterin) cofactor  (cytosol)
   Genes: KA_S6_assembly.RAST.CDS.3847 or KA_S6_assembly.RAST.CDS.3847_mRNA

prenylated FMNH2 biosynthesis
1. rxn46694_c0, EC 2.5.1.129
   FMNH2 + DMAP <=> Phosphate + 3,3,4,5-tetramethyl-7-[(2S,3S,4R)-2,3,4-trihydroxy-5-(phosphonatooxy)pentyl]-2,3-dihydro-1H,7H-naphtho[1,8-fg]pteridine-9,11(8H,10H)-dione  (cytosol)
   Genes: KA_S6_assembly.RAST.CDS.4049 or KA_S6_assembly.RAST.CDS.4049_mRNA

biotin biosynthesis II
1. L-lysine:8-amino-7-oxononanoate aminotransferase, EC 2.6.1.105
   L-Lysine + 8-Amino-7-oxononanoate <=> 7-8-Diaminononanoate + Allysine  (cytosol)
   Genes: KA_S6_assembly.RAST.CDS.76 or KA_S6_assembly.RAST.CDS.76_mRNA

thiazole biosynthesis I (facultative anaerobic bacteria)
1. rxn42709_c0, EC 4.1.99.19
   NADPH + S-Adenosyl-L-methionine + L-Tyrosine => NADP + L-Methionine + p-Cresol + 5'-Deoxyadenosine + Iminoglycine  (cytosol)
   Genes: KA_S6_assembly.RAST.CDS.4249 or KA_S6_assembly.RAST.CDS.4249_mRNA
2. rxn43837_c0
   C15812 + Adenylated-ThiS-Proteins + 2 Reducedferredoxin => AMP + Sulfur-Carrier-Proteins-ThiI + C-terminal Gly-NH-CH(2)-C(O)SH residue + 2 Oxidizedferredoxin  (cytosol)
   Genes: KA_S6_assembly.RAST.CDS.506

guanylyl molybdenum cofactor biosynthesis
1. MobA, EC 2.7.7.77
   GTP + Mo-molybdopterin <=> PPi + MGD  (cytosol)
   Genes: KA_S6_assembly.RAST.CDS.3847 or KA_S6_assembly.RAST.CDS.3847_mRNA

L-lysine degradation V
1. rxn42530_c0
   H2O + O2 + D-Lysine => NH3 + H2O2 + 2-Oxo-6-aminocaproate  (cytosol)
   Genes: KA_S6_assembly.RAST.CDS.1510 or KA_S6_assembly.RAST.CDS.1510_mRNA

arsenic detoxification (yeast)
1. arsenite:proton antiport
   H+ [extracellular] + Arsenite [cytosol] <=> H+ [cytosol] + Arsenite [extracellular]
   Genes: KA_S6_assembly.RAST.CDS.804

superpathway of L-methionine biosynthesis (by sulfhydrylation)
1. PAPS reductase thioredoxin dependent, EC 1.8.4.8
   3-phosphoadenylylsulfate + Red-Thioredoxin => Adenosine 3-5-bisphosphate + H+ + Sulfite + Ox-Thioredoxin  (cytosol)
   Genes: KA_S6_assembly.RAST.CDS.1949 or KA_S6_assembly.RAST.CDS.1949_mRNA

methylerythritol phosphate pathway I
1. rxn43581_c0, EC 1.17.7.3
   H2O + 1-Hydroxy-2-methyl-2-butenyl 4-diphosphate + Oxidized-flavodoxins <=> 2 H+ + 2-C-methyl-D-erythritol2-4-cyclodiphosphate + Reduced-flavodoxins  (cytosol)
   Genes: KA_S6_assembly.RAST.CDS.3668 or KA_S6_assembly.RAST.CDS.3668_mRNA

methylphosphonate degradation II
1. RXN0-6734
   S-Adenosyl-L-methionine + H+ + 1-O-(methylphosphinato)-5-O-phosphonato-alpha-D-ribofuranose <=> L-Methionine + Methane + 5'-Deoxyadenosine + 5-phospho-alpha-D-ribose 1,2-cyclic phosphate  (cytosol)
   Genes: KA_S6_assembly.RAST.CDS.3754 or KA_S6_assembly.RAST.CDS.3754_mRNA

lipoate biosynthesis and incorporation III (Bacillus)
1. octanoyl:GcvH transferase, EC 2.3.1.181
   Octanoyl-ACP + Gcv-H <=> H+ + ACP + N(6)-octanoyl-L-lysine residue  (cytosol)
   Genes: KA_S6_assembly.RAST.CDS.190 or KA_S6_assembly.RAST.CDS.190_mRNA

Entner-Doudoroff pathway III (semi-phosphorylative)
1. RXN-3443, EC 1.2.1.3
   H2O + NAD + Glyceraldehyde3-phosphate => NADH + 2 H+ + 3-Phosphoglycerate  (cytosol)
   Genes: KA_S6_assembly.RAST.CDS.2133 or KA_S6_assembly.RAST.CDS.2133_mRNA or KA_S6_assembly.RAST.CDS.3114 or KA_S6_assembly.RAST.CDS.3114_mRNA

thioredoxin pathway
1. NADPH thioredoxin reductase, EC 1.8.1.9
   NADP + Red-Thioredoxin <=> NADPH + H+ + Ox-Thioredoxin  (cytosol)
   Genes: KA_S6_assembly.RAST.CDS.1481 or KA_S6_assembly.RAST.CDS.1481_mRNA or KA_S6_assembly.RAST.CDS.2680 or KA_S6_assembly.RAST.CDS.2680_mRNA

glycogen degradation I
1. maltodextrin phosphorylase, EC 2.4.1.1
   Phosphate + Maltotetraose <=> Glucose-1-phosphate + Amylotriose  (cytosol)
   Genes: (KA_S6_assembly.RAST.CDS.3278 or KA_S6_assembly.RAST.CDS.3278_mRNA) and (KA_S6_assembly.RAST.CDS.3284 or KA_S6_assembly.RAST.CDS.3284_mRNA)

thiazole component of thiamine diphosphate biosynthesis I
1. cysteine:[ThiI sulfur-carrier protein]-L-cysteine sulfurtransferase desulfurase
   L-Cysteine + Sulfur-Carrier-Proteins-ThiI => L-Alanine + C15812  (cytosol)
   Genes: KA_S6_assembly.RAST.CDS.1268 and KA_S6_assembly.RAST.CDS.3683

L-lysine degradation VII
1. RXN-8243
   H2O2 + 2-Oxo-6-aminocaproate => H2O + CO2 + 5-Aminopentanoate  (cytosol)
   Genes: unknown gene